One subsystem of iHol (Cecilio8422/iHol_GSMM), a genome-scale metabolic model of an organism or community that the file does not name: 5 reactions and 6 genes.

1. RIB5PISOM-RXN, EC 5.3.1.6
   D-ribulose-5-phosphate → D-ribose-5-phosphate  (cytosol)
   Genes: (Rhimi1_1_225522 and Rhimi1_1_233426) or (Rhimi1_1_225522 and Rhimi1_1_233426)

2. 1TRANSKETO-RXN, EC 2.2.1.1
   D-sedoheptulose-7-phosphate + D-glyceraldehyde-3-phosphate ⇌ D-ribose-5-phosphate + D-xylulose-5-phosphate  (cytosol)
   Genes: Rhimi1_1_242740 or Rhimi1_1_197949

3. 2TRANSKETO-RXN, EC 2.2.1.1
   D-erythrose-4-phosphate + D-xylulose-5-phosphate ⇌ D-fructose-6-phosphate + D-glyceraldehyde-3-phosphate  (cytosol)
   Genes: Rhimi1_1_242740 or Rhimi1_1_197949

4. TRANSALDOL-RXN, EC 2.2.1.2
   D-sedoheptulose-7-phosphate + D-glyceraldehyde-3-phosphate → D-erythrose-4-phosphate + D-fructose-6-phosphate  (cytosol)
   Genes: Rhimi1_1_212157

5. RIBULP3EPIM-RXN, EC 5.1.3.1
   D-ribulose-5-phosphate ⇌ D-xylulose-5-phosphate  (cytosol)
   Genes: Rhimi1_1_235217

Subsystem: NONOXIPENT-PWY-1,NONOXIPENT-PWY